One subsystem of Pseudomonas_A_stutzeri_MAG_01_testmultiplegenomes (TheMEMOLab/SalmonMicrobialGenomeAtlas_SMGA), a genome-scale metabolic model of an organism or community that the file does not name: 14 reactions and 19 genes.
The model file names no subsystems; reactions are grouped by the subsystem or pathway that their identifiers have in BiGG, VMH, KEGG or MetaCyc, so a group may be only a fragment of its pathway.

- Acetyl-CoA + Propanoyl-CoA ⇌ Coenzyme A + 2-Methyl-3-acetoacetyl-CoA in the cytosol. acetyl CoA propanoyl CoA 2 C acetyltransferase (EC 2.3.1.16, 2.3.1.9), encoded by Pseudomonas_A_stutzeri_MAG_01__testmultiplegenomes.RAST.CDS.2181 or Pseudomonas_A_stutzeri_MAG_01__testmultiplegenomes.RAST.CDS.2978 or Pseudomonas_A_stutzeri_MAG_01__testmultiplegenomes.RAST.CDS.3895.
- Nicotinamide adenine dinucleotide + (S)-3-Hydroxy-2-methylbutyryl-CoA ⇌ H+ + Nicotinamide adenine dinucleotide - reduced + 2-Methyl-3-acetoacetyl-CoA in the cytosol. 2S 3S 3 hydroxy 2 methylbutanoyl CoA NAD plus oxidoreductase (EC 1.1.1.178, 1.1.1.35), encoded by Pseudomonas_A_stutzeri_MAG_01__testmultiplegenomes.RAST.CDS.2977 or Pseudomonas_A_stutzeri_MAG_01__testmultiplegenomes.RAST.CDS.681 or Pseudomonas_A_stutzeri_MAG_01__testmultiplegenomes.RAST.CDS.2928 or Pseudomonas_A_stutzeri_MAG_01__testmultiplegenomes.RAST.CDS.241 or Pseudomonas_A_stutzeri_MAG_01__testmultiplegenomes.RAST.CDS.2822.
- H2O + Nicotinamide adenine dinucleotide + L-Leucine ⇌ H+ + Ammonium + Nicotinamide adenine dinucleotide - reduced + 4-Methyl-2-oxopentanoate in the cytosol. L leucine NAD plus oxidoreductase deaminating (EC 1.4.1.9), encoded by Pseudomonas_A_stutzeri_MAG_01__testmultiplegenomes.RAST.CDS.261.
- 2-Oxoglutarate + L-Leucine ⇌ L-Glutamate + 4-Methyl-2-oxopentanoate in the cytosol. L Leucine 2 oxoglutarate aminotransferase (EC 2.6.1.42, 2.6.1.6, 2.6.1.67), encoded by Pseudomonas_A_stutzeri_MAG_01__testmultiplegenomes.RAST.CDS.2866.
- 2-Oxoglutarate + L-Valine ⇌ L-Glutamate + 3-Methyl-2-oxobutanoate in the cytosol. L Valine 2 oxoglutarate aminotransferase (EC 2.6.1.42, 2.6.1.6), encoded by Pseudomonas_A_stutzeri_MAG_01__testmultiplegenomes.RAST.CDS.2866.
- H2O + Nicotinamide adenine dinucleotide + L-Valine ⇌ H+ + Ammonium + Nicotinamide adenine dinucleotide - reduced + 3-Methyl-2-oxobutanoate in the cytosol. L Valine NAD plus oxidoreductasedeaminating (EC 1.4.1.-, 1.4.1.23, 1.4.1.9), encoded by Pseudomonas_A_stutzeri_MAG_01__testmultiplegenomes.RAST.CDS.261.
- 2-Oxoglutarate + L-Isoleucine ⇌ L-Glutamate + (S)-3-Methyl-2-oxopentanoate in the cytosol. L Isoleucine 2 oxoglutarate aminotransferase (EC 2.6.1.42), encoded by Pseudomonas_A_stutzeri_MAG_01__testmultiplegenomes.RAST.CDS.2866.
- Hydroxymethylglutaryl CoA ⇌ H2O + 3-Methylglutaconyl-CoA in the cytosol. S 3 Hydroxy 3 methylglutaryl CoA hydro lyase trans 3 methylglutaconyl CoA forming (EC 4.2.1.18), encoded by Pseudomonas_A_stutzeri_MAG_01__testmultiplegenomes.RAST.CDS.4034.
- Flavin adenine dinucleotide reduced + 3-Methylbut-2-enoyl-CoA → H+ + Flavin adenine dinucleotide oxidized + Isovaleryl-CoA in the cytosol. 3 methylbutanoyl CoA acceptor 2 3 oxidoreductase (EC 1.3.8.4, 1.3.99.10, 1.3.99.3), encoded by Pseudomonas_A_stutzeri_MAG_01__testmultiplegenomes.RAST.CDS.2232 or Pseudomonas_A_stutzeri_MAG_01__testmultiplegenomes.RAST.CDS.4036.
- ATP + Bicarbonate + 3-Methylbut-2-enoyl-CoA → H+ + ADP + Phosphate + 3-Methylglutaconyl-CoA in the cytosol. 3 Methylcrotonoyl CoA carbon dioxide ligase ADP forming (EC 6.4.1.4), encoded by Pseudomonas_A_stutzeri_MAG_01__testmultiplegenomes.RAST.CDS.4033 or Pseudomonas_A_stutzeri_MAG_01__testmultiplegenomes.RAST.CDS.4035.
- L-Alanine + 2-Methyl-3-oxopropanoate ⇌ Pyruvate + 3aib_L in the cytosol. L Alanine 3 oxopropanoate aminotransferase (EC 2.6.1.18), encoded by Pseudomonas_A_stutzeri_MAG_01__testmultiplegenomes.RAST.CDS.3380 or Pseudomonas_A_stutzeri_MAG_01__testmultiplegenomes.RAST.CDS.4666.
- (S)-3-Hydroxy-2-methylbutyryl-CoA ⇌ H2O + Trans-2-Methylbut-2-enoyl-CoA in the cytosol. 2S 3S 3 Hydroxy 2 methylbutanoyl CoA hydro liase (EC 4.2.1.17), encoded by Pseudomonas_A_stutzeri_MAG_01__testmultiplegenomes.RAST.CDS.2822 or Pseudomonas_A_stutzeri_MAG_01__testmultiplegenomes.RAST.CDS.241 or Pseudomonas_A_stutzeri_MAG_01__testmultiplegenomes.RAST.CDS.2928 or Pseudomonas_A_stutzeri_MAG_01__testmultiplegenomes.RAST.CDS.2977 or Pseudomonas_A_stutzeri_MAG_01__testmultiplegenomes.RAST.CDS.681.
- H2O + 2-Methylprop-2-enoyl-CoA ⇌ (S)-3-Hydroxyisobutyryl-CoA in the cytosol. S 3 Hydroxyisobutyryl CoA hydro lyase (EC 4.2.1.17), encoded by Pseudomonas_A_stutzeri_MAG_01__testmultiplegenomes.RAST.CDS.2928 or Pseudomonas_A_stutzeri_MAG_01__testmultiplegenomes.RAST.CDS.2977 or Pseudomonas_A_stutzeri_MAG_01__testmultiplegenomes.RAST.CDS.681 or Pseudomonas_A_stutzeri_MAG_01__testmultiplegenomes.RAST.CDS.2822 or Pseudomonas_A_stutzeri_MAG_01__testmultiplegenomes.RAST.CDS.241.
- H2O + (S)-3-Hydroxyisobutyryl-CoA → H+ + Coenzyme A + 3-Hydroxy-2-methylpropanoate in the cytosol. S 3 Hydroxyisobutyryl CoA hydrolase (EC 3.1.2.4), encoded by Pseudomonas_A_stutzeri_MAG_01__testmultiplegenomes.RAST.CDS.2175 or Pseudomonas_A_stutzeri_MAG_01__testmultiplegenomes.RAST.CDS.3535.

Genes: Pseudomonas_A_stutzeri_MAG_01__testmultiplegenomes.RAST.CDS.2181, Pseudomonas_A_stutzeri_MAG_01__testmultiplegenomes.RAST.CDS.2978, Pseudomonas_A_stutzeri_MAG_01__testmultiplegenomes.RAST.CDS.3895, Pseudomonas_A_stutzeri_MAG_01__testmultiplegenomes.RAST.CDS.261, Pseudomonas_A_stutzeri_MAG_01__testmultiplegenomes.RAST.CDS.2866, Pseudomonas_A_stutzeri_MAG_01__testmultiplegenomes.RAST.CDS.4034, Pseudomonas_A_stutzeri_MAG_01__testmultiplegenomes.RAST.CDS.2232, Pseudomonas_A_stutzeri_MAG_01__testmultiplegenomes.RAST.CDS.4036, Pseudomonas_A_stutzeri_MAG_01__testmultiplegenomes.RAST.CDS.4033, Pseudomonas_A_stutzeri_MAG_01__testmultiplegenomes.RAST.CDS.4035, Pseudomonas_A_stutzeri_MAG_01__testmultiplegenomes.RAST.CDS.3380, Pseudomonas_A_stutzeri_MAG_01__testmultiplegenomes.RAST.CDS.4666, Pseudomonas_A_stutzeri_MAG_01__testmultiplegenomes.RAST.CDS.2977, Pseudomonas_A_stutzeri_MAG_01__testmultiplegenomes.RAST.CDS.681, Pseudomonas_A_stutzeri_MAG_01__testmultiplegenomes.RAST.CDS.2928, Pseudomonas_A_stutzeri_MAG_01__testmultiplegenomes.RAST.CDS.241, Pseudomonas_A_stutzeri_MAG_01__testmultiplegenomes.RAST.CDS.2822, Pseudomonas_A_stutzeri_MAG_01__testmultiplegenomes.RAST.CDS.2175, Pseudomonas_A_stutzeri_MAG_01__testmultiplegenomes.RAST.CDS.3535

Subsystem: Valine, leucine and isoleucine degradation